EMBL GEMs Vibrio fischeri ES114: Pyruvate metabolism
Organism: Vibrio fischeri ES114
10 reactions and 12 genes.
The model file names no subsystems; reactions are grouped by the subsystem or pathway that their identifiers have in BiGG, VMH, KEGG or MetaCyc, so a group may be only a fragment of its pathway.

reaction | equation | compartment | EC | gene rule | PMID
Acetate kinase | Acetate + ATP <=> Acetyl phosphate + ADP | cytosol | 2.7.2.15 | YP_204220.1 or YP_204870.1 or YP_206752.1 | -
Phosphotransacetylase | Acetyl-CoA + Phosphate <=> Acetyl phosphate + CoA | cytosol | 2.3.1.8 | YP_204219.1 | -
Acetyl-CoA synthetase | Acetate + ATP + CoA => Acetyl-CoA + AMP + Diphosphate | cytosol | 6.2.1.1 | YP_205766.2 | -
Acetaldehyde dehydrogenase (acetylating) | Acetaldehyde + CoA + NAD+ <=> Acetyl-CoA + H+ + NADH | cytosol | 1.2.1.10 | YP_204301.1 | -
Acetaldehyde dehydrogenase | Acetyl-CoA + 2 H+ + 2 NADH => CoA + Ethanol + 2 NAD+ | cytosol | - | YP_204301.1 | -
Alcohol dehydrogenase (ethanol) | Ethanol + NAD+ <=> Acetaldehyde + H+ + NADH | cytosol | 1.1.1.71 | YP_204031.1 or YP_204301.1 | -
Aldose reductase (acetol) | Acetol + H+ + NADPH => (S)-Propane-1,2-diol + NADP+ | cytosol | - | - | -
D-lactate dehydrogenase | D-Lactate + NAD+ <=> H+ + NADH + Pyruvate | cytosol | 1.1.1.28 | YP_204438.1 | -
Pyruvate formate lyase | CoA + Pyruvate => Acetyl-CoA + Formate | cytosol | 2.3.1.54 | YP_204973.1 or YP_205498.1 or (YP_204973.1 and YP_204974.1) or (YP_204974.1 and YP_205498.1) or (YP_204973.1 and YP_204974.1 and YP_205498.1) | -
Oxaloacetate decarboxylase | H+ + Oxaloacetate => CO2 + Pyruvate | cytosol | 4.1.1.3 | YP_203473.1 | -

Genes: YP_204301.1, YP_204220.1, YP_204870.1, YP_206752.1, YP_205766.2, YP_204031.1, YP_204438.1, YP_203473.1, YP_204973.1, YP_205498.1, YP_204974.1, YP_204219.1